Glycerophospholipid metabolism in Burkholderia pseudomallei K96243
Subsystem of Burkholderia pseudomallei K96243 (ModelSEED/ProjectNotebooks), a genome-scale metabolic model of Burkholderia pseudomallei K96243. It holds 6 reactions and 7 genes.
The model file names no subsystems; reactions are grouped by the subsystem or pathway that their identifiers have in BiGG, VMH, KEGG or MetaCyc, so a group may be only a fragment of its pathway.

1. sn-Glycero-3-phosphocholine glycerophosphohydrolase (rxn00758), EC 3.1.4.2, 3.1.4.46
   Glycerophosphocholine + H2O ⇌ Choline + Glycerol-3-phosphate  (cytosol)
   Genes: peg_5722 or peg_5289 or peg_4837

2. sn-Glycero-3-phosphoethanolamine glycerophosphohydrolase (rxn01073), EC 3.1.4.2, 3.1.4.46
   Glycerophosphoethanolamine + H2O ⇌ Glycerol-3-phosphate + Aminoethanol  (cytosol)
   Genes: peg_5722 or peg_5289 or peg_4837

3. sn-Glycerol-3-phosphate:NADP+ 2-oxidoreductase (rxn00612), EC 1.1.1.94
   Glycerol-3-phosphate + NADP ⇌ Glycerone-phosphate + H+ + NADPH  (cytosol)
   Genes: peg_2426

4. sn-Glycerol-3-phosphate:NAD+ 2-oxidoreductase (rxn00611), EC 1.1.1.8, 1.1.1.94
   Glycerol-3-phosphate + NAD ⇌ Glycerone-phosphate + H+ + NADH  (cytosol)
   Genes: peg_2426

5. sn-Glycerol-3-phosphate:(acceptor) 2-oxidoreductase (rxn00616), EC 1.1.5.3, 1.1.99.5
   Glycerol-3-phosphate + FAD ⇌ FADH2 + Glycerone-phosphate  (cytosol)
   Genes: peg_2521

6. Ethanolamine ammonia-lyase (rxn00539), EC 4.3.1.7
   Aminoethanol → Acetaldehyde + NH3  (cytosol)
   Genes: peg_5220 and peg_5219

Genes: peg_5722, peg_5289, peg_4837, peg_5220, peg_5219, peg_2426, peg_2521